1496.6000.PATRIC.KEGGprot.bhi (csbl/cdifficile_diet_interactions): Terpenoid backbone biosynthesis
Organism: an organism or community that the file does not name
14 reactions and 14 genes.
The model file names no subsystems; reactions are grouped by the subsystem or pathway that their identifiers have in BiGG, VMH, KEGG or MetaCyc, so a group may be only a fragment of its pathway.
The model names genes by KEGG entries, such as cdf:CD630_21300. These are probably homologs, not this organism's own genes.

- 2-C-methyl-D-erythritol4-phosphate + NADP <=> 1-deoxy-D-xylulose5-phosphate + NADPH + H+ in the cytosol. 1-Deoxy-D-xylulose-5-phosphate isomeroreductase (EC 1.1.1.267), encoded by cdf:CD630_21300 or psim:KR76_10670.
- 2-C-methyl-D-erythritol2-4-cyclodiphosphate + 2 H+ + 2 Reducedferredoxin <=> H2O + 1-Hydroxy-2-methyl-2-butenyl 4-diphosphate + 2 Oxidizedferredoxin in the cytosol. (E)-4-hydroxy-3-methylbut-2-en-1-yl-diphosphate:oxidized ferredoxin (EC 1.17.7.1), encoded by cdf:CD630_21280.
- 1-Hydroxy-2-methyl-2-butenyl 4-diphosphate + NADH + H+ => DMAPP + H2O + NAD in the cytosol. (E)-4-hydroxy-3-methylbut-2-en-1-yl diphosphate reductase (EC 1.17.1.2), encoded by sth:STH1670 or tfr:BR63_04245 or cdf:CD630_18180.
- Isopentenyldiphosphate + DMAPP => PPi + H+ + Geranyldiphosphate in the cytosol. (2E,6E)-farnesyl diphosphate synthetase (EC 2.5.1.1), encoded by cdf:CD630_12050.
- Geranyldiphosphate + Isopentenyldiphosphate => Farnesyldiphosphate + PPi + H+ in the cytosol. (2E,6E)-farnesyl diphosphate synthase (EC 2.5.1.10), encoded by cdf:CD630_12050.
- Isopentenyldiphosphate + Farnesyldiphosphate => Geranylgeranyl diphosphate + PPi + H+ in the cytosol. Trans,Trans-Farnesyl-Diphosphate:Isopentenyl-Diphosphate Farnesyltranstransferase (EC 2.5.1.29), encoded by cdf:CD630_12050.
- 4 Isopentenyldiphosphate + Farnesyldiphosphate => all-trans-Heptaprenyl diphosphate + 4 PPi + 4 H+ in the cytosol. Heppp Synthase (EC 2.5.1.30), encoded by cdf:CD630_32720 or sth:STH903.
- Isopentenyldiphosphate <=> DMAPP in the cytosol. Isopentenylpyrophosphate Isomerase (EC 5.3.3.2), encoded by mcol:MCOLE_v1c04920.
- NADPH + H+ + 1-Hydroxy-2-methyl-2-butenyl 4-diphosphate => Isopentenyldiphosphate + H2O + NADP in the cytosol. (E)-4-hydroxy-3-methylbut-2-en-1-yl diphosphate reductase (EC 1.17.1.2), encoded by sth:STH1670 or tfr:BR63_04245 or cdf:CD630_18180.
- trans,trans,cis-Geranylgeranyl diphosphate + 7 Isopentenyldiphosphate => 7 PPi + 7 H+ + Bactoprenyl diphosphate in the cytosol. Di-Trans,Poly-Cis-Decaprenyl-Diphosphate:Isopentenyl-Diphosphate (EC 2.5.1.31), encoded by cdf:CD630_27620 or cdf:CD630_21360.
- ATP + H+ + Isopentenyl phosphate <=> ADP + Isopentenyldiphosphate in the cytosol. Isopentenyl Phosphate Kinase (EC 2.7.4.-, 2.7.4.26), no gene assigned.
- CMP + 2-C-methyl-D-erythritol2-4-cyclodiphosphate => 2-phospho-4--cytidine5-diphospho-2-C-methyl-D-erythritol in the cytosol. 2-C-methyl-D-erythritol 2,4-cyclodiphosphate synthase (EC 4.6.1.12), encoded by cdf:CD630_00480.
- 4--cytidine5-diphospho-2-C-methyl-D-erythritol + ATP <=> ADP + H+ + 2-phospho-4--cytidine5-diphospho-2-C-methyl-D-erythritol in the cytosol. Cdp-Me Kinase (EC 2.7.1.148), encoded by cdf:CD630_35660.
- Mevalonic acid + 2 NAD + CoA <=> 2 NADH + 2 H+ + HMG-CoA in the cytosol. (R)-Mevalonate:NAD+ oxidoreductase (CoA-acetylating) (EC 1.1.1.88), no gene assigned.

Genes: sth:STH1670, tfr:BR63_04245, cdf:CD630_18180, cdf:CD630_21300, psim:KR76_10670, cdf:CD630_21280, cdf:CD630_12050, cdf:CD630_00480, cdf:CD630_32720, sth:STH903, mcol:MCOLE_v1c04920, cdf:CD630_35660, cdf:CD630_27620, cdf:CD630_21360